One subsystem of SRR9274770.asm1 (Gibbons-Lab/2021_microbiome_course_data), a genome-scale metabolic model of an organism or community that the file does not name: 3 reactions and 4 genes.
The model file names no subsystems; reactions are grouped by the subsystem or pathway that their identifiers have in BiGG, VMH, KEGG or MetaCyc, so a group may be only a fragment of its pathway.

reaction | equation | compartment | EC | gene rule | PMID
Myo Inositol 1 phosphate synthase | D-Glucose 6-phosphate => 1D-myo-Inositol 1-phosphate | cytosol | 5.5.1.4 | k79_277_100 | -
1D-myo-inositol-3-phosphate lyase (isomerizing) | D-Glucose 6-phosphate <=> 1D-myo-Inositol 3-phosphate | cytosol | 5.5.1.4 | k79_277_100 | -
1D-myo-Inositol 3-phosphate phosphohydrolase | H2O + 1D-myo-Inositol 3-phosphate => Myo-Inositol + Phosphate | cytosol | 3.1.3.25 | k79_147_4 or k79_165_50 or k79_277_8 | -

Genes: k79_277_100, k79_147_4, k79_165_50, k79_277_8

Subsystem: Inositol phosphate metabolism